SRR9220540.asm1 (Gibbons-Lab/2021_microbiome_course_data): Heavy Metal Tolerance
Organism: an organism or community that the file does not name
6 reactions and 4 genes.
The model file names no subsystems; reactions are grouped by the subsystem or pathway that their identifiers have in BiGG, VMH, KEGG or MetaCyc, so a group may be only a fragment of its pathway.

reaction | equation | compartment | EC | gene rule | PMID
ASO3t2pp: Arsenite transporter via proton antiport  periplasm | Arsenite [cytosol] + H+ [periplasm] => Arsenite [periplasm] + H+ [cytosol] | several | - | k141_1584_179 | -
CD2t5: Cadmium  Cd2  transport out via proton antiport  cytosolexternal | Cadmium [cytosol] + H+ [periplasm] => Cadmium [extracellular space] + H+ [cytosol] | several | - | k141_1018_3 and k141_1230_8 | -
CD2t6: Cadmium  Cd2  transport out via proton antiport  periplasmexternal | Cadmium [periplasm] + H+ [periplasm] => Cadmium [extracellular space] + H+ [cytosol] | several | - | k141_1018_3 and k141_1230_8 | -
CU2t4pp: Copper  Cu2  transport out via proton antiport  periplasm | Copper [cytosol] + H+ [periplasm] + Potassium [periplasm] => Copper [periplasm] + H+ [cytosol] + Potassium [cytosol] | several | - | k141_1333_132 | -
ZN2t5: Zinc  Zn2  transport out via proton antiport  cytosolexternal | H+ [periplasm] + Zinc [cytosol] => H+ [cytosol] + Zinc [extracellular space] | several | - | k141_1230_8 or (k141_1018_3 and k141_1230_8) | -
ZN2t6: Zinc  Zn2  transport out via proton antiport  periplasmexternal | H+ [periplasm] + Zinc [periplasm] => H+ [cytosol] + Zinc [extracellular space] | several | - | k141_1230_8 or (k141_1018_3 and k141_1230_8) | -

Genes: k141_1584_179, k141_1018_3, k141_1230_8, k141_1333_132